Lahtvee2016 - Automatically generated model for S. cerevisiae - osmo600_1 (BioModels MODEL1511100015): Histidine biosynthesis
Organism: Saccharomyces cerevisiae
3 reactions.

1. Allantoicase, EC 3.5.3.4
   allantoate ⇌ (-)-ureidoglycolate + urea  (cytosol)

2. Ureidoglycolate hydrolase, EC 3.5.3.19
   (-)-ureidoglycolate ⇌ glyoxylate + CO2 + 2 NH3  (cytosol)

3. Ribose-phosphate pyrophosphokinase 1, EC 2.7.6.1
   ATP + D-ribose 5-phosphate ⇌ AMP + 5-phospho-alpha-D-ribose 1-diphosphate  (cytosol)